Methylglyoxal Metabolism in an organism or community that the file does not name
Subsystem of ModelinRefCondition_dhap (SystemsBioinformatics/cbmpy), a genome-scale metabolic model of an organism or community that the file does not name. It holds 3 reactions.
The model file names no subsystems; reactions are grouped by the subsystem or pathway that their identifiers have in BiGG, VMH, KEGG or MetaCyc, so a group may be only a fragment of its pathway.

1. methylglyoxal synthase, EC 4.2.3.3
   Dihydroxyacetone phosphate => Phosphate + Methylglyoxal  (cytosol)

2. lactoylglutathione lyase, EC 4.4.1.5
   Reduced glutathione + Methylglyoxal <=> (R)-S-Lactoylglutathione  (cytosol)

3. hydroxyacylglutathione hydrolase, EC 3.1.2.6
   H2O + (R)-S-Lactoylglutathione => H+ + Reduced glutathione + D-Lactate  (cytosol)